# Cardiolipin Biosynthesis CL(a-15:0/20:0/20:0/a-25:0) (SMP0246021)

Organism: Homo sapiens
Category: Metabolite Pathway / Metabolic

## Description
Cardiolipin (CL) is an important component of the inner mitochondrial membrane where it constitutes about 20% of the total lipid composition. It is essential for the optimal function of numerous enzymes that are involved in mitochondrial energy metabolism (Wikipedia). Cardiolipin biosynthesis occurs mainly in the mitochondria, but there also exists an alternative synthesis route for CDP-diacylglycerol that takes place in the endoplasmic reticulum. This second route may supplement this pathway. All membrane-localized enzymes are coloured dark green in the image. First, dihydroxyacetone phosphate (or glycerone phosphate) from glycolysis is used by the cytosolic enzyme glycerol-3-phosphate dehydrogenase [NAD(+)] to synthesize sn-glycerol 3-phosphate. Second, the mitochondrial outer membrane enzyme glycerol-3-phosphate acyltransferase esterifies an acyl-group to the sn-1 position of sn-glycerol 3-phosphate to form 1-acyl-sn-glycerol 3-phosphate (lysophosphatidic acid or LPA). Third, the enzyme 1-acyl-sn-glycerol-3-phosphate acyltransferase converts LPA into phosphatidic acid (PA or 1,2-diacyl-sn-glycerol 3-phosphate) by esterifying an acyl-group to the sn-2 position of the glycerol backbone. PA is then transferred to the inner mitochondrial membrane to continue cardiolipin synthesis. Fourth, magnesium-dependent phosphatidate cytidylyltransferase catalyzes the conversion of PA into CDP-diacylglycerol. Fifth, CDP-diacylglycerol--glycerol-3-phosphate 3-phosphatidyltransferase synthesizes phosphatidylglycerophosphate (PGP). Sixth, phosphatidylglycerophosphatase and protein-tyrosine phosphatase dephosphorylates PGP to form phosphatidylglycerol (PG). Last, cardiolipin synthase catalyzes the synthesis of cardiolipin by transferring a phosphatidyl group from a second CDP-diacylglycerol to PG. It requires a divalent metal cation cofactor.

## Proteins
Glycerol-3-phosphate dehydrogenase [NAD(+)], cytoplasmic (GPD1, P21695); 1-Acyl-sn-glycerol-3-phosphate acyltransferase epsilon (AGPAT5, Q9NUQ2); Phosphatidate cytidylyltransferase 2 (CDS2, O95674); CDP-diacylglycerol--glycerol-3-phosphate 3-phosphatidyltransferase, mitochondrial (PGS1, Q32NB8); Phosphatidylglycerophosphatase and protein-tyrosine phosphatase 1 (PTPMT1, Q8WUK0); Cardiolipin synthase (CRLS1, Q9UJA2); Glycerol-3-phosphate acyltransferase

## Genes in the diagram
GPAM

## Metabolites
Anteisopentadecanoyl-CoA; Coenzyme A; Cytidine monophosphate; Cytidine triphosphate; Dihydroxyacetone phosphate; Eicosanoyl-CoA; Glycerol 3-phosphate; Hydrogen Ion; NAD; NADH; PG(16:0/16:0); Phosphate; Pyrophosphate; Water

## Reactions among these elements
1. Dihydroxyacetone phosphate + NADH => Glycerol 3-phosphate + NAD; enzyme: Glycerol-3-phosphate dehydrogenase [NAD(+)], cytoplasmic (GPD1)

## References
PMID 16678169, PMID 21173190, PMID 22409430, PMID 18238778, PMID 16460752, PMID 24549054, PMID 7772607, PMID 14702039, PMID 17974005